A KEGG organism pathway
Organism: Thalassovita gelatinovora (Prokaryotes > Bacteria > Alphaproteobacteria > Thalassovita) (part 1 of 2)
Projected from a reference pathway through KEGG orthologs, so not all of it need apply to this organism.

## Reaction sequence 1
1) Pyruvate <=> (S)-2-Acetolactate. (S)-2-Acetolactate + CO2 <=> 2 Pyruvate (R00226, EC 2.2.1.6). Catalysed by acetolactate synthase I/II/III large subunit: HFZ77_03895, HFZ77_05730; acetolactate synthase I/III small subunit: ilvN (HFZ77_03900).
2) (S)-2-Acetolactate <=> 3-Hydroxy-3-methyl-2-oxobutanoic acid (R05071, EC 1.1.1.86). Catalysed by ketol-acid reductoisomerase: ilvC (HFZ77_05455).
3) 3-Hydroxy-3-methyl-2-oxobutanoic acid <=> (R)-2,3-Dihydroxy-3-methylbutanoate. (R)-2,3-Dihydroxy-3-methylbutanoate + NADP+ <=> 3-Hydroxy-3-methyl-2-oxobutanoic acid + NADPH + H+ (R04440, EC 1.1.1.86). Catalysed by ketol-acid reductoisomerase: ilvC.
- Alternative to steps 2-3: (S)-2-Acetolactate => (R)-2,3-Dihydroxy-3-methylbutanoate. (R)-2,3-Dihydroxy-3-methylbutanoate + NADP+ <=> (S)-2-Acetolactate + NADPH + H+ (R04439, EC 1.1.1.86). Catalysed by ketol-acid reductoisomerase: ilvC.
4) (R)-2,3-Dihydroxy-3-methylbutanoate <=> 3-Methyl-2-oxobutanoic acid. (R)-2,3-Dihydroxy-3-methylbutanoate <=> 3-Methyl-2-oxobutanoic acid + H2O (R04441, EC 4.2.1.9). Catalysed by dihydroxy-acid dehydratase: ilvD (HFZ77_19195).
5) 3-Methyl-2-oxobutanoic acid <=> L-Valine. L-Valine + 2-Oxoglutarate <=> 3-Methyl-2-oxobutanoic acid + L-Glutamate (R01214, EC 2.6.1.42). Catalysed by branched-chain amino acid aminotransferase: HFZ77_06160, HFZ77_08675, HFZ77_11060, HFZ77_17370.
6) New starting compound: 2-Oxobutanoate <=> (S)-2-Aceto-2-hydroxybutanoate. Pyruvate + 2-Oxobutanoate <=> (S)-2-Aceto-2-hydroxybutanoate + CO2 (R08648, EC 2.2.1.6). Catalysed by acetolactate synthase I/II/III large subunit: HFZ77_03895, HFZ77_05730; acetolactate synthase I/III small subunit: ilvN.
7) (S)-2-Aceto-2-hydroxybutanoate <=> (R)-3-Hydroxy-3-methyl-2-oxopentanoate (R05069, EC 1.1.1.86). Catalysed by ketol-acid reductoisomerase: ilvC.
8) (R)-3-Hydroxy-3-methyl-2-oxopentanoate <=> (R)-2,3-Dihydroxy-3-methylpentanoate. (R)-2,3-Dihydroxy-3-methylpentanoate + NADP+ <=> (R)-3-Hydroxy-3-methyl-2-oxopentanoate + NADPH + H+ (R05068, EC 1.1.1.86). Catalysed by ketol-acid reductoisomerase: ilvC.
9) (R)-2,3-Dihydroxy-3-methylpentanoate <=> (S)-3-Methyl-2-oxopentanoic acid. (R)-2,3-Dihydroxy-3-methylpentanoate <=> (S)-3-Methyl-2-oxopentanoic acid + H2O (R05070, EC 4.2.1.9). Catalysed by dihydroxy-acid dehydratase: ilvD.
10) (S)-3-Methyl-2-oxopentanoic acid <=> L-Isoleucine. L-Isoleucine + 2-Oxoglutarate <=> (S)-3-Methyl-2-oxopentanoic acid + L-Glutamate (R02199, EC 2.6.1.42). Catalysed by branched-chain amino acid aminotransferase: HFZ77_06160, HFZ77_08675, HFZ77_11060, HFZ77_17370.

## Reaction sequence 2
1) Phosphoenolpyruvate + D-Erythrose 4-phosphate <=> 2-Dehydro-3-deoxy-D-arabino-heptonate 7-phosphate. Phosphoenolpyruvate + D-Erythrose 4-phosphate + H2O <=> 2-Dehydro-3-deoxy-D-arabino-heptonate 7-phosphate + Orthophosphate (R01826, EC 2.5.1.54). Catalysed by 3-deoxy-7-phosphoheptulonate synthase: HFZ77_02690, HFZ77_15430.
2) 2-Dehydro-3-deoxy-D-arabino-heptonate 7-phosphate <=> 3-Dehydroquinate. 2-Dehydro-3-deoxy-D-arabino-heptonate 7-phosphate <=> 3-Dehydroquinate + Orthophosphate (R03083, EC 4.2.3.4). Catalysed by 3-dehydroquinate synthase: HFZ77_02305.
3) 3-Dehydroquinate <=> 3-Dehydroshikimate. 3-Dehydroquinate <=> 3-Dehydroshikimate + H2O (R03084, EC 4.2.1.10). Catalysed by 3-dehydroquinate dehydratase II: aroQ (HFZ77_07820).
4) 3-Dehydroshikimate <=> Shikimate. Shikimate + NADP+ <=> 3-Dehydroshikimate + NADPH + H+ (R02413, EC 1.1.1.25). Catalysed by shikimate dehydrogenase: HFZ77_11515.
5) Shikimate <=> Shikimate 3-phosphate. ATP + Shikimate <=> ADP + Shikimate 3-phosphate (R02412, EC 2.7.1.71). Catalysed by shikimate kinase: HFZ77_02300.
6) Shikimate 3-phosphate <=> 5-O-(1-Carboxyvinyl)-3-phosphoshikimate. Phosphoenolpyruvate + Shikimate 3-phosphate <=> Orthophosphate + 5-O-(1-Carboxyvinyl)-3-phosphoshikimate (R03460, EC 2.5.1.19). Catalysed by 3-phosphoshikimate 1-carboxyvinyltransferase: aroA (HFZ77_15090).
7) 5-O-(1-Carboxyvinyl)-3-phosphoshikimate <=> Chorismate. 5-O-(1-Carboxyvinyl)-3-phosphoshikimate <=> Chorismate + Orthophosphate (R01714, EC 4.2.3.5). Catalysed by chorismate synthase: aroC (HFZ77_10995).

## Reaction sequence 3
1) Chorismate <=> Anthranilate. Chorismate + Ammonia <=> Anthranilate + Pyruvate + H2O (R00985, EC 4.1.3.27). Catalysed by anthranilate synthase component I: HFZ77_02185; anthranilate synthase component II: HFZ77_02170. Alternatively: Chorismate + L-Glutamine <=> Anthranilate + Pyruvate + L-Glutamate (R00986, EC 4.1.3.27). Catalysed by anthranilate synthase component I: HFZ77_02185; anthranilate synthase component II: HFZ77_02170.
2) Anthranilate <=> N-(5-Phospho-D-ribosyl)anthranilate. N-(5-Phospho-D-ribosyl)anthranilate + Diphosphate <=> Anthranilate + 5-Phospho-alpha-D-ribose 1-diphosphate (R01073, EC 2.4.2.18). Catalysed by anthranilate phosphoribosyltransferase: trpD (HFZ77_02165).
3) N-(5-Phospho-D-ribosyl)anthranilate <=> 1-(2-Carboxyphenylamino)-1-deoxy-D-ribulose 5-phosphate (R03509, EC 5.3.1.24). Catalysed by phosphoribosylanthranilate isomerase: HFZ77_15140.
4) 1-(2-Carboxyphenylamino)-1-deoxy-D-ribulose 5-phosphate <=> Indoleglycerol phosphate. 1-(2-Carboxyphenylamino)-1-deoxy-D-ribulose 5-phosphate <=> Indoleglycerol phosphate + CO2 + H2O (R03508, EC 4.1.1.48). Catalysed by indole-3-glycerol phosphate synthase: trpC (HFZ77_02155).
5) Indoleglycerol phosphate <=> L-Tryptophan. L-Serine + Indoleglycerol phosphate <=> L-Tryptophan + D-Glyceraldehyde 3-phosphate + H2O (R02722, EC 4.2.1.20). Catalysed by tryptophan synthase alpha chain: HFZ77_15200; tryptophan synthase beta chain: trpB (HFZ77_15145).

## Reaction sequence 4
1) 3-Methyl-2-oxobutanoic acid + Acetyl-CoA <=> alpha-Isopropylmalate. alpha-Isopropylmalate + CoA <=> Acetyl-CoA + 3-Methyl-2-oxobutanoic acid + H2O (R01213, EC 2.3.3.13). Catalysed by 2-isopropylmalate synthase: HFZ77_02995, HFZ77_16205.
2) alpha-Isopropylmalate <=> (2R,3S)-3-Isopropylmalate. alpha-Isopropylmalate <=> 2-Isopropylmaleate + H2O (R03968, EC 4.2.1.33). Catalysed by 3-isopropylmalate/(R)-2-methylmalate dehydratase large subunit: leuC (HFZ77_12350); 3-isopropylmalate/(R)-2-methylmalate dehydratase small subunit: leuD (HFZ77_12345). Then: (2R,3S)-3-Isopropylmalate <=> 2-Isopropylmaleate + H2O (R04001, EC 4.2.1.33). Catalysed by 3-isopropylmalate/(R)-2-methylmalate dehydratase large subunit: leuC; 3-isopropylmalate/(R)-2-methylmalate dehydratase small subunit: leuD.
3) (2R,3S)-3-Isopropylmalate => 4-Methyl-2-oxopentanoate. (2R,3S)-3-Isopropylmalate + NAD+ <=> (2S)-2-Isopropyl-3-oxosuccinate + NADH + H+ (R04426, EC 1.1.1.85). Catalysed by 3-isopropylmalate dehydrogenase: leuB (HFZ77_12320). Then: 4-Methyl-2-oxopentanoate + CO2 <=> (2S)-2-Isopropyl-3-oxosuccinate (R01652). Non-enzymatic.

## Reaction sequence 5
1) D-Glucose 1-phosphate <=> dTDP-glucose. dTTP + D-Glucose 1-phosphate <=> Diphosphate + dTDP-glucose (R02328, EC 2.7.7.24). Catalysed by glucose-1-phosphate thymidylyltransferase: rfbA (HFZ77_19100).
2) dTDP-glucose <=> dTDP-4-oxo-6-deoxy-D-glucose. dTDP-glucose <=> dTDP-4-oxo-6-deoxy-D-glucose + H2O (R06513, EC 4.2.1.46). Catalysed by dTDP-glucose 4,6-dehydratase: rfbB (HFZ77_19110).
3) dTDP-4-oxo-6-deoxy-D-glucose <=> dTDP-4-dehydro-beta-L-rhamnose (R06514, EC 5.1.3.13). Catalysed by dTDP-4-dehydrorhamnose 3,5-epimerase: rfbC (HFZ77_19115).
4) dTDP-4-dehydro-beta-L-rhamnose <=> dTDP-L-rhamnose. dTDP-L-rhamnose + NADP+ <=> dTDP-4-dehydro-beta-L-rhamnose + NADPH + H+ (R02777, EC 1.1.1.133). Catalysed by dTDP-4-dehydrorhamnose reductase: rfbD (HFZ77_19105).

## Reaction sequence 6 (genes listed for only part of it)
1) 5-Phospho-alpha-D-ribose 1-diphosphate <=> 1-(5-Phospho-D-ribosyl)-ATP. 1-(5-Phospho-D-ribosyl)-ATP + Diphosphate <=> ATP + 5-Phospho-alpha-D-ribose 1-diphosphate (R01071, EC 2.4.2.17). Catalysed by ATP phosphoribosyltransferase: HFZ77_17890; ATP phosphoribosyltransferase regulatory subunit: HFZ77_17885.
2) 1-(5-Phospho-D-ribosyl)-ATP <=> Phosphoribosyl-AMP. 1-(5-Phospho-D-ribosyl)-ATP + H2O <=> Phosphoribosyl-AMP + Diphosphate (R04035, EC 3.6.1.31). Catalysed by phosphoribosyl-ATP pyrophosphohydrolase: HFZ77_04255.
3) Phosphoribosyl-AMP <=> 5-(5-Phospho-D-ribosylaminoformimino)-1-(5-phosphoribosyl)-imidazole-4-carboxamide. Phosphoribosyl-AMP + H2O <=> 5-(5-Phospho-D-ribosylaminoformimino)-1-(5-phosphoribosyl)-imidazole-4-carboxamide (R04037, EC 3.5.4.19). Catalysed by phosphoribosyl-AMP cyclohydrolase: hisI (HFZ77_01745).
4) 5-(5-Phospho-D-ribosylaminoformimino)-1-(5-phosphoribosyl)-imidazole-4-carboxamide <=> N-(5'-Phospho-D-1'-ribulosylformimino)-5-amino-1-(5''-phospho-D-ribosyl)-4-imidazolecarboxamide (R04640, EC 5.3.1.16). Catalysed by phosphoribosylformimino-5-aminoimidazole carboxamide ribotide isomerase: hisA (HFZ77_04245).
5) N-(5'-Phospho-D-1'-ribulosylformimino)-5-amino-1-(5''-phospho-D-ribosyl)-4-imidazolecarboxamide <=> D-erythro-1-(Imidazol-4-yl)glycerol 3-phosphate. N-(5'-Phospho-D-1'-ribulosylformimino)-5-amino-1-(5''-phospho-D-ribosyl)-4-imidazolecarboxamide + L-Glutamine <=> D-erythro-1-(Imidazol-4-yl)glycerol 3-phosphate + 1-(5'-Phosphoribosyl)-5-amino-4-imidazolecarboxamide + L-Glutamate (R04558, EC 4.3.2.10). Catalysed by imidazole glycerol-phosphate synthase subunit HisF: hisF (HFZ77_04250); imidazole glycerol-phosphate synthase subunit HisH: hisH (HFZ77_04230).
6) D-erythro-1-(Imidazol-4-yl)glycerol 3-phosphate <=> 3-(Imidazol-4-yl)-2-oxopropyl phosphate. D-erythro-1-(Imidazol-4-yl)glycerol 3-phosphate <=> 3-(Imidazol-4-yl)-2-oxopropyl phosphate + H2O (R03457, EC 4.2.1.19). Catalysed by imidazoleglycerol-phosphate dehydratase: hisB (HFZ77_04225).
7) 3-(Imidazol-4-yl)-2-oxopropyl phosphate <=> L-Histidinol phosphate. L-Histidinol phosphate + 2-Oxoglutarate <=> 3-(Imidazol-4-yl)-2-oxopropyl phosphate + L-Glutamate (R03243, EC 2.6.1.9). Catalysed by histidinol-phosphate aminotransferase: HFZ77_13115, HFZ77_18175.
8) L-Histidinol phosphate <=> L-Histidinol. Reaction R03013. No gene is listed for this step.
9) L-Histidinol <=> L-Histidinal. L-Histidinol + NAD+ <=> L-Histidinal + NADH + H+ (R03012, EC 1.1.1.23). Catalysed by histidinol dehydrogenase: hisD (HFZ77_06505).
10) L-Histidinal <=> L-Histidine. L-Histidinal + H2O + NAD+ <=> L-Histidine + NADH + H+ (R01163, EC 1.1.1.23). Catalysed by histidinol dehydrogenase: hisD.

## Reaction sequence 7 (genes listed for only part of it)
1) L-Glutamate <=> L-Glutamyl-tRNA(Glu). tRNA(Glu) + L-Glutamate + ATP <=> L-Glutamyl-tRNA(Glu) + Diphosphate + AMP (R05578, EC 6.1.1.17). Catalysed by glutamyl-tRNA synthetase: HFZ77_02130, HFZ77_07645.
2) L-Glutamyl-tRNA(Glu) <=> (S)-4-Amino-5-oxopentanoate. Reaction R04109. No gene is listed for this step.
3) (S)-4-Amino-5-oxopentanoate <=> 5-Aminolevulinate. Reaction R02272. No gene is listed for this step.
4) 5-Aminolevulinate <=> Porphobilinogen. 2 5-Aminolevulinate <=> Porphobilinogen + 2 H2O (R00036, EC 4.2.1.24). Catalysed by porphobilinogen synthase: hemB (HFZ77_02510).
5) Porphobilinogen <=> Hydroxymethylbilane. 4 Porphobilinogen + H2O <=> Hydroxymethylbilane + 4 Ammonia (R00084, EC 2.5.1.61). Catalysed by hydroxymethylbilane synthase: hemC (HFZ77_15820).
6) Hydroxymethylbilane <=> Uroporphyrinogen III. Hydroxymethylbilane <=> Uroporphyrinogen III + H2O (R03165, EC 4.2.1.75). Catalysed by uroporphyrinogen-III synthase: HFZ77_11345.
7) Uroporphyrinogen III <=> Coproporphyrinogen III. Uroporphyrinogen III <=> Coproporphyrinogen III + 4 CO2 (R03197, EC 4.1.1.37). Catalysed by uroporphyrinogen decarboxylase: HFZ77_15815.
8) Coproporphyrinogen III <=> Protoporphyrinogen IX. Coproporphyrinogen III + Oxygen <=> Protoporphyrinogen IX + 2 CO2 + 2 H2O (R03220, EC 1.3.3.3). Catalysed by coproporphyrinogen III oxidase: hemF (HFZ77_14860). Alternatively: Coproporphyrinogen III + 2 S-Adenosyl-L-methionine <=> Protoporphyrinogen IX + 2 CO2 + 2 L-Methionine + 2 5'-Deoxyadenosine (R06895, EC 1.3.98.3). Catalysed by oxygen-independent coproporphyrinogen III oxidase: hemN (HFZ77_14770).
9) Protoporphyrinogen IX => Protoporphyrin. Protoporphyrinogen IX + 3 Quinone <=> Protoporphyrin + 3 Hydroquinone (R09489, EC 1.3.5.3). Catalysed by menaquinone-dependent protoporphyrinogen oxidase: HFZ77_07245. Alternatively: Protoporphyrinogen IX + 3 Acceptor <=> Protoporphyrin + 3 Reduced acceptor (R12605, EC 1.3.99.-). Catalysed by protoporphyrinogen IX oxidase: HFZ77_10180.
10) Protoporphyrin <=> Heme. Protoporphyrin + Fe2+ <=> Heme + 2 H+ (R00310, EC 4.98.1.1). Catalysed by protoporphyrin/coproporphyrin ferrochelatase: HFZ77_11690.

## Reaction sequence 8 (genes listed for only part of it)
1) D-Ribulose 1,5-bisphosphate <=> 2-Phosphoglycolate + 3-Phospho-D-glycerate. D-Ribulose 1,5-bisphosphate + Oxygen <=> 3-Phospho-D-glycerate + 2-Phosphoglycolate (R03140, EC 4.1.1.39). Catalysed by ribulose-bisphosphate carboxylase large chain: HFZ77_07865.
2) 2-Phosphoglycolate <=> Glycolate. 2-Phosphoglycolate + H2O <=> Glycolate + Orthophosphate (R01334, EC 3.1.3.18). Catalysed by phosphoglycolate phosphatase: HFZ77_04835, HFZ77_05660, gph (HFZ77_07880), HFZ77_15600.
3) Glycolate + Oxygen <=> Glyoxylate + Hydrogen peroxide (R00475, EC 1.1.3.15). Catalysed by glycolate dehydrogenase FAD-linked subunit: HFZ77_10175; glycolate dehydrogenase FAD-binding subunit: HFZ77_10170; glycolate dehydrogenase iron-sulfur subunit: glcF (HFZ77_10165).
4) Hydrogen peroxide <=> Oxygen. Reaction R00009. No gene is listed for this step.
5) From the product of step 3: Glyoxylate + L-Glutamate <=> 2-Oxoglutarate + Glycine. Glycine + 2-Oxoglutarate <=> Glyoxylate + L-Glutamate (R00372, EC 2.6.1.44). Catalysed by alanine-glyoxylate transaminase / serine-glyoxylate transaminase / serine-pyruvate transaminase: HFZ77_17980.
- Alternative to step 5: Glyoxylate => Glycine. L-Alanine + Glyoxylate <=> Pyruvate + Glycine (R00369, EC 2.6.1.44). Catalysed by alanine-glyoxylate transaminase / serine-glyoxylate transaminase / serine-pyruvate transaminase: HFZ77_17980.
6) Glycine <=> L-Serine. 5,10-Methylenetetrahydrofolate + Glycine + H2O <=> Tetrahydrofolate + L-Serine (R00945, EC 2.1.2.1). Catalysed by glycine hydroxymethyltransferase: HFZ77_06740, HFZ77_08355.
7) L-Serine + Glyoxylate <=> Hydroxypyruvate + Glycine (R00588, EC 2.6.1.45). Catalysed by alanine-glyoxylate transaminase / serine-glyoxylate transaminase / serine-pyruvate transaminase: HFZ77_17980.
8) Hydroxypyruvate <=> D-Glycerate. D-Glycerate + NAD+ <=> Hydroxypyruvate + NADH + H+ (R01388, EC 1.1.1.26, 1.1.1.81). Catalysed by glyoxylate reductase: HFZ77_01030; glyoxylate/hydroxypyruvate reductase: HFZ77_08160, HFZ77_08540. Alternatively: D-Glycerate + NADP+ <=> Hydroxypyruvate + NADPH + H+ (R01392, EC 1.1.1.79, 1.1.1.81). Catalysed by glyoxylate/hydroxypyruvate reductase: HFZ77_08160, HFZ77_08540.
9) D-Glycerate <=> 3-Phospho-D-glycerate. Reaction R01514. No gene is listed for this step.
10) From the product of step 7: Glycine <=> Ammonia. Glycine + Tetrahydrofolate + NAD+ <=> 5,10-Methylenetetrahydrofolate + Ammonia + CO2 + NADH + H+ (R01221, EC 1.4.1.27). Catalysed by glycine cleavage system P protein (glycine dehydrogenase): gcvP (HFZ77_07615); dihydrolipoyl dehydrogenase: lpdA (HFZ77_02900), HFZ77_08470; glycine cleavage system T protein (aminomethyltransferase): gcvT (HFZ77_07625); glycine cleavage system H protein: gcvH (HFZ77_07620).

## Reaction sequence 9 (genes listed for only part of it)
1) GTP <=> 2,5-Diamino-6-(5-phospho-D-ribosylamino)pyrimidin-4(3H)-one. GTP + 4 H2O <=> Formate + 2,5-Diamino-6-(5-phospho-D-ribosylamino)pyrimidin-4(3H)-one + 2 Orthophosphate (R00425, EC 3.5.4.25). Catalysed by GTP cyclohydrolase II: ribA (HFZ77_10815); 3,4-dihydroxy 2-butanone 4-phosphate synthase / GTP cyclohydrolase II: ribB (HFZ77_06225).
2) 2,5-Diamino-6-(5-phospho-D-ribosylamino)pyrimidin-4(3H)-one <=> 5-Amino-6-(5'-phosphoribosylamino)uracil. 2,5-Diamino-6-(5-phospho-D-ribosylamino)pyrimidin-4(3H)-one + H2O <=> 5-Amino-6-(5'-phosphoribosylamino)uracil + Ammonia (R03459, EC 3.5.4.26). Catalysed by diaminohydroxyphosphoribosylaminopyrimidine deaminase / 5-amino-6-(5-phosphoribosylamino)uracil reductase: ribD (HFZ77_06265).
3) 5-Amino-6-(5'-phosphoribosylamino)uracil <=> 5-Amino-6-(5'-phospho-D-ribitylamino)uracil. 5-Amino-6-(5'-phospho-D-ribitylamino)uracil + NADP+ <=> 5-Amino-6-(5'-phosphoribosylamino)uracil + NADPH + H+ (R03458, EC 1.1.1.193). Catalysed by diaminohydroxyphosphoribosylaminopyrimidine deaminase / 5-amino-6-(5-phosphoribosylamino)uracil reductase: ribD.
4) 5-Amino-6-(5'-phospho-D-ribitylamino)uracil <=> 5-Amino-6-(1-D-ribitylamino)uracil. Reaction R07280. No gene is listed for this step.
5) New starting compound: D-Ribulose 5-phosphate <=> L-3,4-Dihydroxybutan-2-one 4-phosphate. D-Ribulose 5-phosphate <=> L-3,4-Dihydroxybutan-2-one 4-phosphate + Formate (R07281, EC 4.1.99.12). Catalysed by 3,4-dihydroxy 2-butanone 4-phosphate synthase / GTP cyclohydrolase II: ribB.
6) 5-Amino-6-(1-D-ribitylamino)uracil + L-3,4-Dihydroxybutan-2-one 4-phosphate <=> 6,7-Dimethyl-8-(D-ribityl)lumazine. 5-Amino-6-(1-D-ribitylamino)uracil + L-3,4-Dihydroxybutan-2-one 4-phosphate <=> 6,7-Dimethyl-8-(D-ribityl)lumazine + 2 H2O + Orthophosphate (R04457, EC 2.5.1.78). Catalysed by 6,7-dimethyl-8-ribityllumazine synthase: HFZ77_06230.
7) 6,7-Dimethyl-8-(D-ribityl)lumazine <=> Riboflavin. 2 6,7-Dimethyl-8-(D-ribityl)lumazine <=> Riboflavin + 5-Amino-6-(1-D-ribitylamino)uracil (R00066, EC 2.5.1.9). Catalysed by riboflavin synthase: HFZ77_06245.
8) Riboflavin <=> FMN. ATP + Riboflavin <=> ADP + FMN (R00549, EC 2.7.1.26). Catalysed by riboflavin kinase / FMN adenylyltransferase: HFZ77_13225.
9) FMN <=> FAD. ATP + FMN <=> Diphosphate + FAD (R00161, EC 2.7.7.2). Catalysed by riboflavin kinase / FMN adenylyltransferase: HFZ77_13225.

## Reaction sequence 10 (genes listed for only part of it)
1) D-Glyceraldehyde 3-phosphate + Pyruvate <=> 1-Deoxy-D-xylulose 5-phosphate. Pyruvate + D-Glyceraldehyde 3-phosphate <=> 1-Deoxy-D-xylulose 5-phosphate + CO2 (R05636, EC 2.2.1.7). Catalysed by 1-deoxy-D-xylulose-5-phosphate synthase: HFZ77_11025.
2) 1-Deoxy-D-xylulose 5-phosphate <=> 2-C-Methyl-D-erythritol 4-phosphate. 2-C-Methyl-D-erythritol 4-phosphate + NADP+ <=> 1-Deoxy-D-xylulose 5-phosphate + NADPH + H+ (R05688, EC 1.1.1.267). Catalysed by 1-deoxy-D-xylulose-5-phosphate reductoisomerase: HFZ77_00320.
3) 2-C-Methyl-D-erythritol 4-phosphate <=> 4-(Cytidine 5'-diphospho)-2-C-methyl-D-erythritol. 2-C-Methyl-D-erythritol 4-phosphate + CTP <=> 4-(Cytidine 5'-diphospho)-2-C-methyl-D-erythritol + Diphosphate (R05633, EC 2.7.7.60). Catalysed by 2-C-methyl-D-erythritol 4-phosphate cytidylyltransferase / 2-C-methyl-D-erythritol 2,4-cyclodiphosphate synthase: HFZ77_01920.
4) 4-(Cytidine 5'-diphospho)-2-C-methyl-D-erythritol <=> 2-Phospho-4-(cytidine 5'-diphospho)-2-C-methyl-D-erythritol. 4-(Cytidine 5'-diphospho)-2-C-methyl-D-erythritol + ATP <=> 2-Phospho-4-(cytidine 5'-diphospho)-2-C-methyl-D-erythritol + ADP (R05634, EC 2.7.1.148). Catalysed by 4-diphosphocytidyl-2-C-methyl-D-erythritol kinase: HFZ77_16110.
5) 2-Phospho-4-(cytidine 5'-diphospho)-2-C-methyl-D-erythritol <=> 2-C-Methyl-D-erythritol 2,4-cyclodiphosphate. 2-Phospho-4-(cytidine 5'-diphospho)-2-C-methyl-D-erythritol <=> 2-C-Methyl-D-erythritol 2,4-cyclodiphosphate + CMP (R05637, EC 4.6.1.12). Catalysed by 2-C-methyl-D-erythritol 4-phosphate cytidylyltransferase / 2-C-methyl-D-erythritol 2,4-cyclodiphosphate synthase: HFZ77_01920.
6) 2-C-Methyl-D-erythritol 2,4-cyclodiphosphate <=> 1-Hydroxy-2-methyl-2-butenyl 4-diphosphate. 2-C-Methyl-D-erythritol 2,4-cyclodiphosphate + 2 Reduced ferredoxin <=> 1-Hydroxy-2-methyl-2-butenyl 4-diphosphate + H2O + 2 Oxidized ferredoxin (R08689, EC 1.17.7.1). Catalysed by (E)-4-hydroxy-3-methylbut-2-enyl-diphosphate synthase: ispG (HFZ77_03960). Alternatively: 1-Hydroxy-2-methyl-2-butenyl 4-diphosphate + H2O + Oxidized flavodoxin <=> 2-C-Methyl-D-erythritol 2,4-cyclodiphosphate + Reduced flavodoxin (R10859, EC 1.17.7.3). Catalysed by (E)-4-hydroxy-3-methylbut-2-enyl-diphosphate synthase: ispG.
7) 1-Hydroxy-2-methyl-2-butenyl 4-diphosphate <=> Isopentenyl diphosphate. 1-Hydroxy-2-methyl-2-butenyl 4-diphosphate + 2 Reduced ferredoxin + 2 H+ <=> Isopentenyl diphosphate + 2 Oxidized ferredoxin + H2O (R05884, EC 1.17.7.4). Catalysed by 4-hydroxy-3-methylbut-2-en-1-yl diphosphate reductase: ispH (HFZ77_13715).
8) Isopentenyl diphosphate <=> Dimethylallyl diphosphate. Reaction R01123. No gene is listed for this step.

## Reaction sequence 11 (genes listed for only part of it)
1) L-Aspartate <=> 4-Phospho-L-aspartate. ATP + L-Aspartate <=> ADP + 4-Phospho-L-aspartate (R00480, EC 2.7.2.4). Catalysed by aspartate kinase: HFZ77_04645, HFZ77_07250.
2) 4-Phospho-L-aspartate <=> L-Aspartate 4-semialdehyde. L-Aspartate 4-semialdehyde + Orthophosphate + NADP+ <=> 4-Phospho-L-aspartate + NADPH + H+ (R02291, EC 1.2.1.11). Catalysed by aspartate-semialdehyde dehydrogenase: HFZ77_09700.
3) L-Aspartate 4-semialdehyde <=> (2S,4S)-4-Hydroxy-2,3,4,5-tetrahydrodipicolinate. L-Aspartate 4-semialdehyde + Pyruvate <=> (2S,4S)-4-Hydroxy-2,3,4,5-tetrahydrodipicolinate + H2O (R10147, EC 4.3.3.7). Catalysed by 4-hydroxy-tetrahydrodipicolinate synthase: HFZ77_10325, HFZ77_14620.
4) (2S,4S)-4-Hydroxy-2,3,4,5-tetrahydrodipicolinate <=> 2,3,4,5-Tetrahydrodipicolinate. 2,3,4,5-Tetrahydrodipicolinate + NAD+ + H2O <=> (2S,4S)-4-Hydroxy-2,3,4,5-tetrahydrodipicolinate + NADH + H+ (R04198, EC 1.17.1.8). Catalysed by 4-hydroxy-tetrahydrodipicolinate reductase: HFZ77_10415. Alternatively: 2,3,4,5-Tetrahydrodipicolinate + NADP+ + H2O <=> (2S,4S)-4-Hydroxy-2,3,4,5-tetrahydrodipicolinate + NADPH + H+ (R04199, EC 1.17.1.8). Catalysed by 4-hydroxy-tetrahydrodipicolinate reductase: HFZ77_10415.
5) 2,3,4,5-Tetrahydrodipicolinate <=> LL-2,6-Diaminoheptanedioate. Reaction R07613. No gene is listed for this step.
6) LL-2,6-Diaminoheptanedioate <=> meso-2,6-Diaminoheptanedioate (R02735, EC 5.1.1.7). Catalysed by diaminopimelate epimerase: HFZ77_10715.
7) meso-2,6-Diaminoheptanedioate <=> L-Lysine. meso-2,6-Diaminoheptanedioate <=> L-Lysine + CO2 (R00451, EC 4.1.1.20). Catalysed by diaminopimelate decarboxylase: lysA (HFZ77_16185).

## Reaction sequence 12 (genes listed for only part of it)
1) L-Glutamyl-tRNA(Glu) <=> (S)-4-Amino-5-oxopentanoate. Reaction R04109. No gene is listed for this step.
2) (S)-4-Amino-5-oxopentanoate <=> 5-Aminolevulinate. Reaction R02272. No gene is listed for this step.
3) 5-Aminolevulinate <=> Porphobilinogen. Reaction R00036 (hemB), as in step 4 of reaction sequence 7.
4) Porphobilinogen <=> Hydroxymethylbilane. Reaction R00084 (hemC), as in step 5 of reaction sequence 7.
5) Hydroxymethylbilane <=> Uroporphyrinogen III. Reaction R03165 (HFZ77_11345), as in step 6 of reaction sequence 7.
6) Uroporphyrinogen III <=> Precorrin 2. 2 S-Adenosyl-L-methionine + Uroporphyrinogen III <=> 2 S-Adenosyl-L-homocysteine + Precorrin 2 (R03194, EC 2.1.1.107). Catalysed by uroporphyrin-III C-methyltransferase / precorrin-2 dehydrogenase / sirohydrochlorin ferrochelatase: cobA (HFZ77_18780); uroporphyrin-III C-methyltransferase: cobA (HFZ77_02970).
7) Precorrin 2 <=> Sirohydrochlorin. Precorrin 2 + NAD+ <=> Sirohydrochlorin + NADH + H+ (R03947, EC 1.3.1.76). Catalysed by uroporphyrin-III C-methyltransferase / precorrin-2 dehydrogenase / sirohydrochlorin ferrochelatase: cobA.
8) Sirohydrochlorin <=> Siroheme. Siroheme + 2 H+ <=> Fe2+ + Sirohydrochlorin (R02864, EC 4.99.1.4). Catalysed by uroporphyrin-III C-methyltransferase / precorrin-2 dehydrogenase / sirohydrochlorin ferrochelatase: cobA.

## Reaction sequence 13 (genes listed for only part of it)
1) Acetyl-CoA + Oxaloacetate <=> Citrate. Citrate + CoA <=> Acetyl-CoA + H2O + Oxaloacetate (R00351, EC 2.3.3.1). Catalysed by citrate synthase: HFZ77_02125.
2) Citrate <=> cis-Aconitate. Citrate <=> cis-Aconitate + H2O (R01325, EC 4.2.1.3). Catalysed by aconitate hydratase: acnA (HFZ77_01515).
3) cis-Aconitate <=> Isocitrate. Isocitrate <=> cis-Aconitate + H2O (R01900, EC 4.2.1.3). Catalysed by aconitate hydratase: acnA.
4) Isocitrate <=> Glyoxylate. Reaction R00479. No gene is listed for this step.
5) Acetyl-CoA + Glyoxylate <=> (S)-Malate. (S)-Malate + CoA <=> Acetyl-CoA + H2O + Glyoxylate (R00472, EC 2.3.3.9). Catalysed by malate synthase: HFZ77_11890.
6) (S)-Malate <=> Oxaloacetate. (S)-Malate + NAD+ <=> Oxaloacetate + NADH + H+ (R00342, EC 1.1.1.37). Catalysed by malate dehydrogenase: mdh (HFZ77_08425).

## Reaction sequence 14 (genes listed for only part of it)
1) Chorismate <=> 4-Hydroxybenzoate. Reaction R01302. No gene is listed for this step.
2) 4-Hydroxybenzoate + all-trans-Polyprenyl diphosphate <=> 4-Hydroxy-3-polyprenylbenzoate. all-trans-Polyprenyl diphosphate + 4-Hydroxybenzoate <=> 4-Hydroxy-3-polyprenylbenzoate + Diphosphate (R05000, EC 2.5.1.39). Catalysed by 4-hydroxybenzoate polyprenyltransferase: HFZ77_15885.
3) 4-Hydroxy-3-polyprenylbenzoate <=> 2-Polyprenylphenol. Reaction R04985. No gene is listed for this step.
4) 2-Polyprenylphenol <=> 2-Polyprenyl-6-hydroxyphenol. Reaction R08768. No gene is listed for this step.
5) 2-Polyprenyl-6-hydroxyphenol <=> 2-Polyprenyl-6-methoxyphenol. 2-Polyprenyl-6-hydroxyphenol + S-Adenosyl-L-methionine <=> 2-Polyprenyl-6-methoxyphenol + S-Adenosyl-L-homocysteine (R08769, EC 2.1.1.222). Catalysed by 2-polyprenyl-6-hydroxyphenyl methylase / 3-demethylubiquinone-9 3-methyltransferase: ubiG (HFZ77_11720).
6) 2-Polyprenyl-6-methoxyphenol <=> 2-Methoxy-6-all-trans-polyprenyl-1,4-benzoquinol. 2-Polyprenyl-6-methoxyphenol + Oxygen <=> 2-Methoxy-6-all-trans-polyprenyl-1,4-benzoquinol + H2O (R12658, EC 1.14.13.-). Catalysed by 2-octaprenyl-6-methoxyphenol hydroxylase: HFZ77_05420, HFZ77_10605.
7) 2-Methoxy-6-all-trans-polyprenyl-1,4-benzoquinol <=> 5-Methoxy-2-methyl-3-(all-trans-polyprenyl)benzene-1,4-diol. S-Adenosyl-L-methionine + 2-Methoxy-6-all-trans-polyprenyl-1,4-benzoquinol <=> S-Adenosyl-L-homocysteine + 5-Methoxy-2-methyl-3-(all-trans-polyprenyl)benzene-1,4-diol (R09737, EC 2.1.1.201). Catalysed by demethylmenaquinone methyltransferase / 2-methoxy-6-polyprenyl-1,4-benzoquinol methylase: ubiE (HFZ77_12055).
8) 5-Methoxy-2-methyl-3-(all-trans-polyprenyl)benzene-1,4-diol <=> 3-Demethylubiquinol. Reaction R12067. No gene is listed for this step.
9) 3-Demethylubiquinol <=> Ubiquinol. S-Adenosyl-L-methionine + 3-Demethylubiquinol <=> S-Adenosyl-L-homocysteine + Ubiquinol (R12657, EC 2.1.1.64). Catalysed by 2-polyprenyl-6-hydroxyphenyl methylase / 3-demethylubiquinone-9 3-methyltransferase: ubiG.

## Reaction sequence 15 (genes listed for only part of it)
1) L-Aspartate <=> 4-Phospho-L-aspartate. Reaction R00480 (HFZ77_04645, HFZ77_07250), as in step 1 of reaction sequence 11.
2) 4-Phospho-L-aspartate <=> L-Aspartate 4-semialdehyde. Reaction R02291 (HFZ77_09700), as in step 2 of reaction sequence 11.
3) L-Aspartate 4-semialdehyde <=> L-Homoserine. L-Homoserine + NAD+ <=> L-Aspartate 4-semialdehyde + NADH + H+ (R01773, EC 1.1.1.3). Catalysed by homoserine dehydrogenase: HFZ77_06355. Alternatively: L-Homoserine + NADP+ <=> L-Aspartate 4-semialdehyde + NADPH + H+ (R01775, EC 1.1.1.3). Catalysed by homoserine dehydrogenase: HFZ77_06355.
4) L-Homoserine <=> O-Phospho-L-homoserine. Reaction R01771. No gene is listed for this step.
5) O-Phospho-L-homoserine <=> L-Threonine. O-Phospho-L-homoserine + H2O <=> L-Threonine + Orthophosphate (R01466, EC 4.2.3.1). Catalysed by threonine synthase: HFZ77_07300.

## Reaction sequence 16 (genes listed for only part of it)
1) Ammonia <=> L-Glutamine. ATP + L-Glutamate + Ammonia <=> ADP + Orthophosphate + L-Glutamine (R00253, EC 6.3.1.2). Catalysed by glutamine synthetase: glnA (HFZ77_00995), HFZ77_01105, HFZ77_12715, HFZ77_12980, HFZ77_17435, HFZ77_17445.
2) L-Glutamine <=> Carbamoyl phosphate. 2 ATP + L-Glutamine + HCO3- + H2O <=> 2 ADP + Orthophosphate + L-Glutamate + Carbamoyl phosphate (R00575, EC 6.3.5.5). Catalysed by carbamoyl-phosphate synthase large subunit: carB (HFZ77_14155); carbamoyl-phosphate synthase small subunit: carA (HFZ77_05395).
3) Carbamoyl phosphate <=> L-Citrulline. Carbamoyl phosphate + L-Ornithine <=> Orthophosphate + L-Citrulline (R01398, EC 2.1.3.3). Catalysed by ornithine carbamoyltransferase: argF (HFZ77_08745).
4) L-Citrulline <=> N-(L-Arginino)succinate. ATP + L-Citrulline + L-Aspartate <=> AMP + Diphosphate + N-(L-Arginino)succinate (R01954, EC 6.3.4.5). Catalysed by argininosuccinate synthase: HFZ77_11620.
5) N-(L-Arginino)succinate <=> L-Arginine. N-(L-Arginino)succinate <=> Fumarate + L-Arginine (R01086, EC 4.3.2.1). Catalysed by argininosuccinate lyase: argH (HFZ77_16170).
6) L-Arginine <=> CO2 + Ammonia. Reaction R13308. No gene is listed for this step.

## Reaction sequence 17 (genes listed for only part of it)
1) L-Valine <=> 3-Methyl-2-oxobutanoic acid. Reaction R01214 (HFZ77_06160, HFZ77_08675, HFZ77_11060, HFZ77_17370), as in step 5 of reaction sequence 1.
2) 3-Methyl-2-oxobutanoic acid <=> 2-Dehydropantoate. 5,10-Methylenetetrahydrofolate + 3-Methyl-2-oxobutanoic acid + H2O <=> Tetrahydrofolate + 2-Dehydropantoate (R01226, EC 2.1.2.11). Catalysed by 3-methyl-2-oxobutanoate hydroxymethyltransferase: panB (HFZ77_01200).
3) 2-Dehydropantoate <=> (R)-Pantoate. (R)-Pantoate + NADP+ <=> 2-Dehydropantoate + NADPH + H+ (R02472, EC 1.1.1.169). Catalysed by 2-dehydropantoate 2-reductase: HFZ77_09635, HFZ77_15455.
4) New starting compound: L-Aspartate <=> beta-Alanine. Reaction R00489. No gene is listed for this step.
5) (R)-Pantoate + beta-Alanine <=> Pantothenate. ATP + (R)-Pantoate + beta-Alanine <=> AMP + Diphosphate + Pantothenate (R02473, EC 6.3.2.1). Catalysed by pantoate--beta-alanine ligase: HFZ77_01205.

## Reaction sequence 18
1) Chorismate <=> Prephenate (R01715, EC 5.4.99.5). Catalysed by chorismate mutase: HFZ77_14640.
2) Prephenate <=> Phenylpyruvate. Prephenate <=> Phenylpyruvate + H2O + CO2 (R01373, EC 4.2.1.51). Catalysed by prephenate dehydratase: HFZ77_14730.
3) Phenylpyruvate <=> L-Phenylalanine. L-Phenylalanine + 2-Oxoglutarate <=> Phenylpyruvate + L-Glutamate (R00694, EC 2.6.1.1, 2.6.1.9). Catalysed by aspartate aminotransferase: HFZ77_17250; aspartate aminotransferase: HFZ77_10385; histidinol-phosphate aminotransferase: HFZ77_13115, HFZ77_18175.

## Reaction sequence 19 (genes listed for only part of it)
1) Dimethylallyl diphosphate + Isopentenyl diphosphate <=> Geranyl diphosphate. Dimethylallyl diphosphate + Isopentenyl diphosphate <=> Diphosphate + Geranyl diphosphate (R01658, EC 2.5.1.1). Catalysed by farnesyl diphosphate synthase: HFZ77_11030.
2) Geranyl diphosphate + Isopentenyl diphosphate <=> trans,trans-Farnesyl diphosphate. Geranyl diphosphate + Isopentenyl diphosphate <=> Diphosphate + trans,trans-Farnesyl diphosphate (R02003, EC 2.5.1.10). Catalysed by farnesyl diphosphate synthase: HFZ77_11030.
3) trans,trans-Farnesyl diphosphate + Isopentenyl diphosphate <=> Geranylgeranyl diphosphate. Reaction R02061. No gene is listed for this step.

## Further reactions
- 3-Oxo-OPC8-CoA <=> OPC6-CoA. OPC6-CoA + Acetyl-CoA <=> CoA + 3-Oxo-OPC8-CoA (R07891, EC 2.3.1.16). Catalysed by acetyl-CoA acyltransferase: HFZ77_09880.
- 3-Oxo-OPC6-CoA <=> OPC4-CoA. OPC4-CoA + Acetyl-CoA <=> CoA + 3-Oxo-OPC6-CoA (R07895, EC 2.3.1.16). Catalysed by acetyl-CoA acyltransferase: HFZ77_09880.
- 3-Oxo-OPC4-CoA <=> (+)-7-Isojasmonic acid CoA. (+)-7-Isojasmonic acid CoA + Acetyl-CoA <=> CoA + 3-Oxo-OPC4-CoA (R07899, EC 2.3.1.16). Catalysed by acetyl-CoA acyltransferase: HFZ77_09880.
- Geranylgeranyl diphosphate <=> Prephytoene diphosphate. 2 Geranylgeranyl diphosphate <=> Diphosphate + Prephytoene diphosphate (R02065, EC 2.5.1.32). Catalysed by 15-cis-phytoene synthase: HFZ77_02985.
- Prephytoene diphosphate <=> 15-cis-Phytoene. Prephytoene diphosphate <=> Diphosphate + 15-cis-Phytoene (R04218, EC 2.5.1.32). Catalysed by 15-cis-phytoene synthase: HFZ77_02985.
- Acetyl-CoA <=> Acetoacetyl-CoA. 2 Acetyl-CoA <=> CoA + Acetoacetyl-CoA (R00238, EC 2.3.1.16, 2.3.1.9). Catalysed by acetyl-CoA C-acetyltransferase: HFZ77_03380, HFZ77_05135, HFZ77_06645, HFZ77_09880, HFZ77_10550, HFZ77_12540, HFZ77_16155, HFZ77_17050.
- (5S,6S)-6-Amino-5-hydroxycyclohexa-1,3-diene-1-carboxylate <=> (1R,6S)-6-Amino-5-oxocyclohex-2-ene-1-carboxylate (R09707, EC 5.3.3.17). Catalysed by trans-2,3-dihydro-3-hydroxyanthranilate isomerase: HFZ77_02370.
- 5-Methylphenazine-1-carboxylate <=> Pyocyanine. 5-Methylphenazine-1-carboxylate + NADH + Oxygen <=> Pyocyanine + NAD+ + CO2 + H2O (R11346, EC 1.14.13.218). Catalysed by 5-methylphenazine-1-carboxylate 1-monooxygenase: HFZ77_15830.
- Demethylmenaquinol <=> Menaquinol. Demethylmenaquinol + S-Adenosyl-L-methionine <=> Menaquinol + S-Adenosyl-L-homocysteine (R09736, EC 2.1.1.163). Catalysed by demethylmenaquinone methyltransferase / 2-methoxy-6-polyprenyl-1,4-benzoquinol methylase: ubiE.
- D-Fructose 6-phosphate <=> D-Mannose 6-phosphate. D-Mannose 6-phosphate <=> D-Fructose 6-phosphate (R00772, EC 5.3.1.8). Catalysed by mannose-1-phosphate guanylyltransferase / mannose-6-phosphate isomerase: HFZ77_18990.
- D-Mannose 6-phosphate <=> D-Mannose 1-phosphate (R01818, EC 5.4.2.8). Catalysed by phosphomannomutase / phosphoglucomutase: HFZ77_08570.
- D-Mannose 1-phosphate <=> GDP-mannose. GTP + D-Mannose 1-phosphate <=> Diphosphate + GDP-mannose (R00885, EC 2.7.7.13). Catalysed by mannose-1-phosphate guanylyltransferase / mannose-6-phosphate isomerase: HFZ77_18990.
- Glycine <=> 5-Aminolevulinate. Succinyl-CoA + Glycine <=> 5-Aminolevulinate + CoA + CO2 (R00830, EC 2.3.1.37). Catalysed by 5-aminolevulinate synthase: hemA (HFZ77_03970).
- Anthraniloyl-CoA <=> 2-Methylquinolin-4-ol. Anthraniloyl-CoA + 2 Malonyl-CoA <=> 2-Methylquinolin-4-ol + 3 CO2 + 3 CoA (R12049, EC 2.3.1.-). Catalysed by acyl carrier protein: HFZ77_02640, HFZ77_03195, HFZ77_16960.
- Indoleglycerol phosphate <=> Indole. Indoleglycerol phosphate <=> Indole + D-Glyceraldehyde 3-phosphate (R02340, EC 4.2.1.20). Catalysed by tryptophan synthase alpha chain: HFZ77_15200; tryptophan synthase beta chain: trpB.
- L-Methionine <=> S-Adenosyl-L-methionine. Orthophosphate + Diphosphate + S-Adenosyl-L-methionine <=> ATP + L-Methionine + H2O (R00177, EC 2.5.1.6). Catalysed by S-adenosylmethionine synthetase: HFZ77_15080.
- L-Tryptophan <=> Tryptamine. L-Tryptophan <=> Tryptamine + CO2 (R00685, EC 4.1.1.105, 4.1.1.28). Catalysed by aromatic-L-amino-acid/L-tryptophan decarboxylase: HFZ77_08905.
- L-Serine <=> O-Acetyl-L-serine. L-Serine + Acetyl-CoA <=> O-Acetyl-L-serine + CoA (R00586, EC 2.3.1.30). Catalysed by serine O-acetyltransferase: cysE (HFZ77_03080).
- L-Arogenate <=> L-Tyrosine. L-Arogenate + NAD+ <=> L-Tyrosine + CO2 + NADH + H+ (R00732, EC 1.3.1.43). Catalysed by cyclohexadieny/prephenate dehydrogenase: HFZ77_13120.
- L-Ornithine <=> D-Ornithine (R00672, EC 5.1.1.12). Catalysed by ornithine racemase: HFZ77_05965.
- L-Arogenate <=> L-Phenylalanine. L-Arogenate <=> L-Phenylalanine + H2O + CO2 (R00691, EC 4.2.1.51). Catalysed by prephenate dehydratase: HFZ77_14730.
- L-Glutamate + L-Cysteine => gamma-L-Glutamyl-L-cysteine. ATP + L-Glutamate + L-Cysteine <=> ADP + Orthophosphate + gamma-L-Glutamyl-L-cysteine (R00894, EC 6.3.2.2). Catalysed by glutamate---cysteine ligase: HFZ77_15905.
- trans,trans-Farnesyl diphosphate <=> di-trans,poly-cis-Undecaprenyl diphosphate. trans,trans-Farnesyl diphosphate + 8 Isopentenyl diphosphate <=> di-trans,poly-cis-Undecaprenyl diphosphate + 8 Diphosphate (R06447, EC 2.5.1.31). Catalysed by undecaprenyl diphosphate synthase: uppS (HFZ77_00310).

The pathway described above: Biosynthesis of secondary metabolites - Thalassovita gelatinovora
KEGG pathway tgl01110
Class: Pathway map
